Nucleotide metabolism in Homo sapiens
Subsystem of blankName (saracardoso/Metabolic_Models), a genome-scale metabolic model of Homo sapiens. It holds 118 reactions and 159 genes.

1. MAR03965, EC 3.6.1.23
   dUDP + H2O → dUMP + H+ + Pi  (cytosol)
   Genes: DUT

2. MAR03968, EC 2.7.4.9
   ADP + dUDP ⇌ ATP + dUMP  (cytosol)
   Genes: DTYMK

3. MAR03966, EC 3.6.1.19
   ATP + H2O → AMP + H+ + PPi  (mitochondria)
   Genes: ITPA

4. MAR03967, EC 2.7.4.14
   CDP + GDP ⇌ CMP + GTP  (cytosol)
   Genes: CMPK1

5. MAR03999, EC 3.6.1.5
   ADP + H2O → AMP + H+ + Pi  (extracellular)
   Genes: ENTPD1 or ENTPD3 or ENTPD8
   Evidence: PMID 11278936 Closed in the default model.

6. MAR04024, EC 2.7.4.14, 2.7.4.25
   ADP + CDP ⇌ ATP + CMP  (cytosol)
   Genes: CMPK1
   Evidence: PMID 10462544, 11912132, 132087, 7581800, 8867780

7. MAR04026, EC 2.7.4.14
   ADP + CDP ⇌ ATP + CMP  (mitochondria)
   Genes: CMPK2
   Evidence: PMID 10462544, 11912132, 132087, 7581800, 8867780

8. MAR04054, EC 2.7.1.21
   ATP + thymidine → ADP + dTMP + H+  (cytosol)
   Genes: TK1
   Evidence: PMID 1063125, 14519855, 3457791

9. MAR04061, EC 3.6.1.39, 3.6.1.5
   H2O + UTP → H+ + Pi + UDP  (extracellular)
   Genes: ENTPD1 or ENTPD3 or ENTPD8
   Evidence: PMID 15652174, 16752921, 17095758

10. MAR04083
   adenosine + ATP → ADP + AMP + H+  (mitochondria)
   Genes: ADK or DCK

11. MAR04136, EC 3.6.5.1, 3.6.5.2, 3.6.5.3, 3.6.5.4, 3.6.5.5, 3.6.5.6
   GTP + H2O → GDP + H+ + Pi  (extracellular)
   Genes: ENTPD2 or DNM2 or DNM1L or EEF1A2 or DNM1 or ENTPD1 or EFL1 or EEF1A1 or GFM2 or EEF2 or ENTPD3 or GFM1 or CANT1 or TUFM or ENTPD5 or ENTPD8 or ENTPD4 or ENTPD6 or DNM3
   Evidence: PMID 15652174, 16752921, 17095758

12. MAR04180, EC 2.7.1.48
   ATP + cytidine → ADP + CMP + H+  (cytosol)
   Genes: UCK1 or UCK2 or UCKL1
   Evidence: PMID 132087, 64250

13. MAR04185, EC 2.7.7.4
   ATP + H+ + sulfate → adenylyl sulfate + PPi  (cytosol)
   Genes: PAPSS1 or PAPSS2
   Evidence: PMID 10679223 Closed in the default model.

14. MAR04186, EC 2.7.1.25
   adenylyl sulfate + ATP → ADP + H+ + PAPS  (cytosol)
   Genes: PAPSS1 or PAPSS2
   Evidence: PMID 10679223, 11931637

15. MAR04342, EC 3.6.1.5, 3.6.1.6
   H2O + IDP → H+ + IMP + Pi  (extracellular)
   Genes: ENTPD2 or ENTPD1 or ENTPD3 or CANT1 or ENTPD5 or ENTPD8 or ENTPD4 or ENTPD6
   Evidence: PMID 15652174, 16752921, 17095758 Closed in the default model.

16. MAR04344, EC 1.3.1.1
   5,6-Dihydrouracil + NAD+ → H+ + NADH + uracil  (cytosol)
   Evidence: PMID 1260500 Closed in the default model.

17. MAR04680, EC 2.4.2.3
   2-deoxy-D-ribose-1-phosphate + uracil ⇌ deoxyuridine + Pi  (cytosol)
   Genes: UPP2 or UPP1
   Evidence: PMID 14038100, 14156740, 6198074, 7838140

18. MAR04641, EC 2.7.1.21
   ATP + deoxyuridine → ADP + dUMP + H+  (cytosol)
   Genes: TK1
   Evidence: PMID 1063125, 16630572, 3457791

19. MAR04483, EC 2.7.1.21
   ATP + thymidine → ADP + dTMP + H+  (mitochondria)
   Genes: TK2
   Evidence: PMID 1063125, 14519855, 3457791

20. MAR04516, EC 3.6.1.12
   dCDP + H2O → dCMP + H+ + Pi  (cytosol)
   Genes: DCTPP1
   Evidence: PMID 6121703

21. MAR04507, EC 3.5.4.12
   dCMP + H2O → dUMP + NH3  (cytosol)
   Genes: DCTD
   Evidence: PMID 8448179

22. MAR08450, EC 2.7.4.14
   dCDP + dGDP ⇌ dCMP + dGTP  (cytosol)
   Genes: CMPK1

23. MAR08452, EC 2.7.4.14
   2 dCDP ⇌ dCMP + dCTP  (cytosol)
   Genes: CMPK1

24. MAR08454, EC 2.7.4.14
   dADP + dCDP ⇌ dATP + dCMP  (cytosol)
   Genes: CMPK1

25. MAR07160, EC 2.7.7.7
   0.3 dATP + 0.2 dCTP + 0.2 dGTP + 0.3 dTTP → DNA + PPi  (cytosol)
   Genes: (POLE4 and POLE3) or (POLD1 and POLD3 and POLD2 and POLD4) or (POLA2 and POLA1) or (POLA2 and POLD1 and POLD3 and POLE2 and POLA1 and POLD2 and POLE4 and POLE3 and POLD4 and POLE) or REV3L or POLQ or POLB or POLI or RFC5 or TENT4A or POLK or POLM or POLN or MYBBP1A or POLG or POLL or POLH or POLG2

26. MAR07163, EC 3.1.11.2
   DNA + H2O → 0.3 dAMP + 0.2 dCMP + 0.2 dGMP + 0.3 dTMP + H+  (cytosol)
   Genes: (RAD1 and RAD9A) or ATRIP or TREX2 or TREX1 Closed in the default model.

27. MAR08456, EC 2.7.4.14
   dCDP + UDP ⇌ dCMP + UTP  (cytosol)
   Genes: CMPK1

28. MAR08463, EC 2.7.4.14
   CDP + dCDP ⇌ CTP + dCMP  (cytosol)
   Genes: CMPK1

29. MAR07161, EC 2.7.7.6, 2.7.7.19, 2.7.7.52
   0.18 ATP + 0.3 CTP + 0.34 GTP + 0.18 UTP → PPi + RNA  (cytosol)
   Genes: (POLR3G or POLR3GL) and (PAPOLA or PAPOLG or TENT2 or PAPOLB) and (TUT7 or TUT4 or TUT1) and POLR2J and POLR3B and POLR2B and POLR3E and POLR1H and POLR1A and POLR2E and POLRMT and POLR2F and POLR3H and POLR2C and POLR2I and MTPAP and POLR1B and POLR3F and POLR1E and POLR2D and POLR2K and POLR3A and POLR3K and POLR2H and POLR2G and POLR3D and POLR1C and POLR2L and POLR2A and POLR3C and POLR1D Closed in the default model.

30. MAR07164, EC 3.1.11.2
   H2O + RNA → 0.18 AMP + 0.3 CMP + 0.34 GMP + H+ + 0.18 UMP  (cytosol)
   Genes: (RAD1 and RAD9A) or ATRIP or TREX2 or TREX1 Closed in the default model.

31. MAR07863, EC 2.7.4.14
   CDP + UDP ⇌ CTP + UMP  (cytosol)
   Genes: CMPK1

32. MAR08465, EC 2.7.4.14
   2 CDP ⇌ CMP + CTP  (cytosol)
   Genes: CMPK1

33. MAR07865, EC 2.7.4.14
   2 UDP ⇌ UMP + UTP  (cytosol)
   Genes: CMPK1

34. MAR07867, EC 2.7.4.14
   GDP + UDP ⇌ GTP + UMP  (cytosol)
   Genes: CMPK1

35. MAR07869, EC 2.7.4.14
   dADP + UDP ⇌ dATP + UMP  (cytosol)
   Genes: CMPK1

36. MAR08469, EC 2.7.4.14
   CDP + dADP ⇌ CMP + dATP  (cytosol)
   Genes: CMPK1

37. MAR07871, EC 2.7.4.14
   dCDP + UDP ⇌ dCTP + UMP  (cytosol)
   Genes: CMPK1

38. MAR08471, EC 2.7.4.14
   CDP + dCDP ⇌ CMP + dCTP  (cytosol)
   Genes: CMPK1

39. MAR07873, EC 2.7.4.14
   dGDP + UDP ⇌ dGTP + UMP  (cytosol)
   Genes: CMPK1

40. MAR08448, EC 2.7.4.14
   CDP + dGDP ⇌ CMP + dGTP  (cytosol)
   Genes: CMPK1

41. MAR08467, EC 2.7.4.14
   CDP + UDP ⇌ CMP + UTP  (cytosol)
   Genes: CMPK1

42. MAR04601, EC 2.7.1.113
   ATP + deoxyguanosine → ADP + dGMP + H+  (mitochondria)
   Genes: DGUOK
   Evidence: PMID 15748706

43. MAR08481
   dADP + dGDP ⇌ dATP + dGMP  (mitochondria)

44. MAR04633, EC 2.7.1.76
   ATP + deoxyadenosine → ADP + dAMP + H+  (cytosol)
   Genes: ADA
   Evidence: PMID 11812127, 202960

45. MAR04806, EC 2.1.2.2
   10-formyl-THF + GAR → H+ + N-formyl-GAR + THF  (cytosol)
   Genes: GART
   Evidence: PMID 11381136, 4084560, 9265631

46. MAR05394, EC 3.5.4.15
   guanosine + H2O → NH3 + xanthosine  (cytosol)
   Evidence: PMID 10348987, 14725335

47. MAR07162, EC 2.7.7.8
   0.18 ADP + 0.3 CDP + 0.34 GDP + 0.18 UDP → Pi + RNA  (cytosol)
   Genes: (POLR3G or POLR3GL) and (PAPOLA or PAPOLG or TENT2 or PAPOLB) and (TUT7 or TUT4 or TUT1) and POLR2J and POLR3B and POLR2B and POLR3E and POLR1H and POLR1A and POLR2E and POLRMT and POLR2F and POLR3H and POLR2C and POLR2I and MTPAP and POLR1B and POLR3F and POLR1E and POLR2D and POLR2K and POLR3A and POLR3K and POLR2H and POLR2G and POLR3D and POLR1C and POLR2L and POLR2A and POLR3C and POLR1D

48. MAR07713, EC 3.1.3.5
   AMP + H2O → adenosine + Pi  (lysosome)
   Genes: NT5C2 or NT5C1A or NT5C3A or NT5C or NT5E or NT5C3B or NT5C1B or NT5M or NT5C1B-RDH14

49. MAR07716, EC 3.1.3.5
   H2O + UMP → Pi + uridine  (lysosome)
   Genes: NT5C2 or NT5C1A or NT5C3A or NT5C or NT5E or NT5C3B or NT5C1B or NT5M or NT5C1B-RDH14

50. MAR07721, EC 3.1.3.5
   CMP + H2O → cytidine + Pi  (lysosome)
   Genes: NT5C2 or NT5C1A or NT5C3A or NT5C or NT5E or NT5C3B or NT5C1B or NT5M or NT5C1B-RDH14

51. MAR07725, EC 3.1.3.-
   dTMP + H2O → Pi + thymidine  (lysosome)
   Genes: NT5C2 or NT5C1A or NT5C3A or NT5C or NT5E or NT5C3B or NT5C1B or NT5M or NT5C1B-RDH14

52. MAR07728, EC 3.1.3.5
   GMP + H2O → guanosine + Pi  (lysosome)
   Genes: NT5C2 or NT5C1A or NT5C3A or NT5C or NT5E or NT5C3B or NT5C1B or NT5M or NT5C1B-RDH14

53. MAR07800, EC 2.7.4.3
   ADP + GDP → AMP + GTP  (cytosol)
   Genes: AK5 Closed in the default model.

54. MAR07801, EC 2.7.4.10
   ADP + GDP ⇌ AMP + GTP  (mitochondria)
   Genes: AK3

55. MAR07802, EC 2.7.4.3
   2 dADP → dAMP + dATP  (cytosol)
   Genes: AK5 Closed in the default model.

56. MAR07866, EC 2.7.4.14
   2 UDP ⇌ UMP + UTP  (nucleus)
   Genes: CMPK1

57. MAR07864, EC 2.7.4.14
   CDP + UDP ⇌ CTP + UMP  (nucleus)
   Genes: CMPK1

58. MAR07885, EC 2.7.4.6
   ADP + CTP → ATP + CDP  (nucleus)
   Genes: NME1-NME2 or NME1 or NME2 Closed in the default model.

59. MAR08449, EC 2.7.4.14
   CDP + dGDP ⇌ CMP + dGTP  (nucleus)
   Genes: CMPK1

60. MAR07874, EC 2.7.4.14
   dGDP + UDP ⇌ dGTP + UMP  (nucleus)
   Genes: CMPK1

61. MAR07888, EC 2.7.4.6
   ADP + dGTP → ATP + dGDP  (nucleus)
   Genes: NME1-NME2 or NME1 or NME2 Closed in the default model.

62. MAR08451, EC 2.7.4.14
   dCDP + dGDP ⇌ dCMP + dGTP  (nucleus)
   Genes: CMPK1

63. MAR08453, EC 2.7.4.14
   2 dCDP ⇌ dCMP + dCTP  (nucleus)
   Genes: CMPK1

64. MAR08455, EC 2.7.4.14
   dADP + dCDP ⇌ dATP + dCMP  (nucleus)
   Genes: CMPK1

65. MAR07870, EC 2.7.4.14
   dADP + UDP ⇌ dATP + UMP  (nucleus)
   Genes: CMPK1

66. MAR07892, EC 2.7.4.6
   ADP + dATP → ATP + dADP  (nucleus)
   Genes: NME1-NME2 or NME1 or NME2 Closed in the default model.

67. MAR08470, EC 2.7.4.14
   CDP + dADP ⇌ CMP + dATP  (nucleus)
   Genes: CMPK1

68. MAR07868, EC 2.7.4.14
   GDP + UDP ⇌ GTP + UMP  (nucleus)
   Genes: CMPK1

69. MAR07872, EC 2.7.4.14
   dCDP + UDP ⇌ dCTP + UMP  (nucleus)
   Genes: CMPK1

70. MAR07891, EC 2.7.4.6
   ADP + dCTP → ATP + dCDP  (nucleus)
   Genes: NME1-NME2 or NME1 or NME2 Closed in the default model.

71. MAR08457, EC 2.7.4.14
   dCDP + UDP ⇌ dCMP + UTP  (nucleus)
   Genes: CMPK1

72. MAR08459, EC 2.7.4.14
   ADP + dCDP ⇌ ATP + dCMP  (nucleus)
   Genes: CMPK1

73. MAR08460, EC 2.7.4.14
   CDP + dCDP ⇌ CTP + dCMP  (nucleus)
   Genes: CMPK1

74. MAR08466, EC 2.7.4.14
   2 CDP ⇌ CMP + CTP  (nucleus)
   Genes: CMPK1

75. MAR08462, EC 2.7.4.14
   dCDP + GDP ⇌ dCMP + GTP  (nucleus)
   Genes: CMPK1

76. MAR08478, EC 2.7.1.74
   ADP + dCMP + H+ ⇌ ATP + deoxycytidine  (nucleus)
   Genes: DCK

77. MAR08479, EC 2.7.1.74
   dCMP + H+ + UDP ⇌ deoxycytidine + UTP  (nucleus)
   Genes: DCK

78. MAR08480, EC 3.5.4.5
   deoxycytidine + H2O → deoxyuridine + NH3  (nucleus)
   Genes: AICDA Closed in the default model.

79. MAR07884, EC 2.7.4.6
   ADP + UTP → ATP + UDP  (nucleus)
   Genes: NME1-NME2 or NME1 or NME2 Closed in the default model.

80. MAR08468, EC 2.7.4.14
   CDP + UDP ⇌ CMP + UTP  (nucleus)
   Genes: CMPK1

81. MAR08472, EC 2.7.4.14
   CDP + dCDP ⇌ CMP + dCTP  (nucleus)
   Genes: CMPK1

82. MAR07876, EC 2.7.4.14
   ADP + UDP ⇌ ATP + UMP  (nucleus)
   Genes: CMPK1

83. MAR08458, EC 2.7.4.14
   ADP + CDP ⇌ ATP + CMP  (nucleus)
   Genes: CMPK1

84. MAR08464, EC 2.7.4.14
   CDP + GDP ⇌ CMP + GTP  (nucleus)
   Genes: CMPK1

85. MAR07875, EC 2.7.4.14
   ADP + UDP ⇌ ATP + UMP  (mitochondria)
   Genes: CMPK2

86. MAR07717
   H2O + UMP → Pi + uridine  (mitochondria)
   Genes: NT5C2 or NT5C1A or NT5C3A or NT5C or NT5E or NT5C3B or NT5C1B or NT5M or NT5C1B-RDH14

87. MAR07878, EC 2.7.4.6
   ADP + dITP → ATP + dIDP  (cytosol)
   Genes: NME1-NME2 or NME3 or NME4 or NME5 or NME7 or NME6 or NME1 or NME2 Closed in the default model.

88. MAR07879, EC 3.6.1.19
   dITP + H2O → dIMP + H+ + PPi  (cytosol)
   Genes: ITPA

89. MAR07880, EC 3.1.3.-
   dIMP + H2O → deoxyinosine + Pi  (cytosol)
   Genes: NT5C

90. MAR07881, EC 2.7.4.6
   ADP + dITP → ATP + dIDP  (nucleus)
   Genes: NME1-NME2 or NME1 or NME2 Closed in the default model.

91. MAR07882, EC 2.7.4.6
   ADP + GTP → ATP + GDP  (nucleus)
   Genes: NME1-NME2 or NME1 or NME2 Closed in the default model.

92. MAR07883, EC 2.7.4.6
   ADP + UTP ⇌ ATP + UDP  (mitochondria)
   Genes: NME1-NME2 or NME3 or NME4 or NME5 or NME7 or AK9 or NME6 or NME1 or NME2

93. MAR07886, EC 2.7.4.6
   ADP + dTTP ⇌ ATP + dTDP  (mitochondria)
   Genes: NME1-NME2 or NME3 or NME4 or NME5 or NME7 or AK9 or NME6 or NME1 or NME2

94. MAR07887, EC 2.7.4.6
   ADP + dTTP → ATP + dTDP  (nucleus)
   Genes: NME1-NME2 or NME1 or NME2 Closed in the default model.

95. MAR07889, EC 2.7.4.6
   ADP + dUTP → ATP + dUDP  (nucleus)
   Genes: NME1-NME2 or NME1 or NME2 Closed in the default model.

96. MAR07890, EC 2.7.4.6
   ADP + dCTP ⇌ ATP + dCDP  (mitochondria)
   Genes: NME1-NME2 or NME3 or NME4 or NME5 or NME7 or AK9 or NME6 or NME1 or NME2

97. MAR07893, EC 2.7.4.6
   ADP + ITP → ATP + IDP  (nucleus)
   Genes: NME1-NME2 or NME1 or NME2 Closed in the default model.

98. MAR08083, EC 3.1.4.35
   cGMP + H2O → GMP + H+  (nucleus)
   Genes: PDE4A or PDE8A or PDE6C or PDE4C or PDE10A or PDE8B or PDE4D or PDE1A or PDE1B or PDE11A or PDE6A or PDE6B or IL18BP or PDE5A or PDE6H or PDE3B or PDE1C or PDE6D or PDE9A or PDE7B or PDE3A or PDE4B or PDE6G or PDE2A or PDE7A Closed in the default model.

99. MAR08085, EC 3.1.4.17
   cGMP + H2O → GMP + H+  (Golgi apparatus)
   Genes: PDE4A or PDE8A or PDE6C or PDE4C or PDE10A or PDE8B or PDE4D or PDE1A or PDE1B or PDE11A or PDE6A or PDE6B or IL18BP or PDE5A or PDE6H or PDE3B or PDE1C or PDE6D or PDE9A or PDE7B or PDE3A or PDE4B or PDE6G or PDE2A or PDE7A Closed in the default model.

100. MAR08087, EC 3.1.4.17
   cAMP + H2O → AMP + H+  (Golgi apparatus)
   Genes: PDE4A or PDE8A or PDE6C or PDE4C or PDE10A or PDE8B or PDE4D or PDE1A or PDE1B or PDE11A or PDE6A or PDE6B or IL18BP or PDE5A or PDE6H or PDE3B or PDE1C or PDE6D or PDE9A or PDE7B or PDE3A or PDE4B or PDE6G or PDE2A or PDE7A Closed in the default model.

101. MAR08443, EC 3.6.1.13
   ADP-glucose + H2O → AMP + glucose-1-phosphate + 2 H+  (cytosol)
   Genes: NUDT5 or ADPRM or NUDT9

102. MAR08444, EC 3.6.1.13
   ADP-mannose + H2O → AMP + 2 H+ + mannose-1-phosphate  (cytosol)
   Genes: NUDT5 or ADPRM or NUDT9

103. MAR08445
   ATP + cytidine → ADP + CMP + H+  (mitochondria)
   Genes: UCK1 or UCK2 or UCKL1

104. MAR08446, EC 3.5.4.5
   cytidine + H2O → NH3 + uridine  (nucleus)
   Genes: AICDA Closed in the default model.

105. MAR08461, EC 2.7.4.3
   dCDP + GDP → dCMP + GTP  (cytosol)
   Genes: AK5 Closed in the default model.

106. MAR08473, EC 3.5.4.4
   deoxyadenosine + H2O → deoxyinosine + NH3  (extracellular)
   Genes: ADA

107. MAR08474, EC 3.6.1.5, 3.6.1.6, 3.6.1.42
   ATP + 2 H2O → AMP + 2 H+ + 2 Pi  (extracellular)
   Genes: ENTPD2 or ENTPD1 or ENTPD3 or CANT1 or ENTPD5 or ENTPD8 or ENTPD4 or ENTPD6 Closed in the default model.

108. MAR08477
   ADP + dCMP + H+ ⇌ ATP + deoxycytidine  (mitochondria)
   Genes: DCK

109. MAR08482, EC 1.8.1.9
   H+ + NADPH + oxidized thioredoxin → NADP+ + thioredoxin  (mitochondria)
   Genes: TXNRD2 or TXNRD3 or TXNRD1 Closed in the default model.

110. MAR08483, EC 3.6.1.23
   dUTP + H2O → dUMP + H+ + PPi  (nucleus)
   Genes: DUT

111. MAR08485, EC 3.6.1.6
   H2O + UDP → H+ + Pi + UMP  (Golgi apparatus)
   Genes: CANT1 or ENTPD4 or ENTPD6

112. MAR08486, EC 2.4.2.1
   adenosine + Pi ⇌ adenine + ribose-1-phosphate  (cytosol)
   Genes: PNP

113. MAR08487, EC 3.1.3.5
   H2O + UMP → Pi + uridine  (extracellular)
   Genes: NT5C3A or NT5E Closed in the default model.

114. MAR08488, EC 3.6.1.19
   H2O + XTP → H+ + PPi + xanthosine-5-phosphate  (cytosol)
   Genes: ITPA

115. MAR08489, EC 3.6.1.19
   H2O + ITP → H+ + IMP + PPi  (cytosol)
   Genes: ITPA

116. MAR04640, EC 2.7.4.4, 2.7.4.9
   ATP + dUMP → ADP + dUDP  (mitochondria)
   Genes: DTYMK
   Evidence: PMID 13363863, 13363863

117. MAR06625, EC 2.7.1.21
   ATP + deoxyuridine → ADP + dUMP + H+  (mitochondria)
   Genes: TK2

118. MAR06626, EC 3.1.3.-
   dUMP + H2O → deoxyuridine + Pi  (mitochondria)
   Genes: NT5C or NT5M